CG (cumbof/muODE): glycogen biosynthesis III (from alpha-maltose 1-phosphate)
Organism: an organism or community that the file does not name
7 reactions and 5 genes.

reaction | equation | compartment | EC | gene rule | PMID
rxn00704_c0: alpha-D-Glucose 1-phosphate 1,6-phosphomutase | Glucose-1-phosphate <=> D-glucose-6-phosphate | cytosol | 5.4.2.2 | CP102272_1_4811 or CP102272_1_4880 | -
rxn00778_c0: D-Ribose 1,5-phosphomutase | Ribose 1-phosphate <=> ribose-5-phosphate | cytosol | 5.4.2.7 | CP102272_1_1516 or CP102272_1_4811 or CP102272_1_4880 | -
rxn02379_c0: alpha-D-Hexose 1-phosphate 1,6-phosphomutase | alpha-D-Hexose 1-phosphate <=> alpha-D-Hexose 6-phosphate | cytosol | 5.4.2.2 | CP102272_1_4811 or CP102272_1_4880 | -
rxn08605_c0: 1,4-alpha-glucan branching enzyme (glycogen -> bglycogen) | branching glycogen => Glycogen | cytosol | 2.4.1.18 | CP102272_1_201 or CP102272_1_5115 | -
rxn09399_c0: 1,4-alpha-glucan branching enzyme | Amylose <=> Glycogen | cytosol | 2.4.1.18 | CP102272_1_201 or CP102272_1_5115 | -
rxn12204_c0: alpha-D-glucose 1,6-phosphomutase | Glucose-1-phosphate <=> beta-D-Glucose 6-phosphate | cytosol | 5.4.2.2 | CP102272_1_4811 or CP102272_1_4880 | -
rxn15115_c0: D-Ribose 1,5-phosphomutase | Ribose 1-phosphate <=> alpha-D-Ribose 5-phosphate | cytosol | 5.4.2.7 | CP102272_1_1516 or CP102272_1_4811 or CP102272_1_4880 | -